One subsystem of Generated by homology with MetaCyc database (JunGeng/Microbiota-D3), a genome-scale metabolic model of Bacteroides thetaiotaomicron: 9 reactions and 14 genes.

reaction | equation | compartment | EC | gene rule | PMID
2,3-bisphosphoglycerate-dependent phosphoglycerate mutase | 2-phospho-D-glycerate <=> 3-phospho-D-glycerate | system | 5.4.2.11 | NP_810018.1 or NP_810573.1 | -
2,3-bisphosphoglycerate-independent phosphoglycerate mutase;2,3-bisphosphoglycerate-dependent phosphoglycerate mutase;cofactor-independent phosphoglycerate mutase | 2-phospho-D-glycerate <=> 3-phospho-D-glycerate | system | 5.4.2.12 | NP_811315.1 or NP_812331.1 | -
phosphoglycerate kinase;3-phosphoglycerate kinase | ATP + 3-phospho-D-glycerate <=> ADP + 3-phospho-D-glyceroyl-phosphate | system | 2.7.2.3 | NP_810585.1 | -
glyceraldehyde-3-phosphate dehydrogenase;NAD-dependent glyceraldehyde-3-phosphate dehydrogenase;NAD+-dependent glyceraldehyde-3-phosphate dehydrogenase;glyceraldehyde 3-phosphate dehydrogenase | D-glyceraldehyde 3-phosphate + NAD+ + phosphate <=> 3-phospho-D-glyceroyl-phosphate + NADH + H+ | system | 1.2.1.12 | NP_813174.1 | -
6-phosphofructokinase;6-phosphofructose kinase | ATP + beta-D-fructofuranose 6-phosphate => ADP + beta-D-fructose 1,6-bisphosphate + H+ | system | 2.7.1.11 | NP_810015.1 or NP_810975.1 or NP_812268.1 | -
fructose-bisphosphate aldolase;fructose-1,6-bisphosphate aldolase;D-fructose-1,6-bisphosphate D-glyceraldehyde-3-phosphate-lyase (glycerone-phosphate-forming);fructose bisphosphate aldolase;D-fructose 1,6-bisphosphate aldolase | beta-D-fructose 1,6-bisphosphate <=> glycerone phosphate + D-glyceraldehyde 3-phosphate | system | 4.1.2.13 | NP_810019.1 or NP_810572.1 | -
triose phosphate isomerase;D-glyceraldehyde-3-phosphate aldose-ketose-isomerase;triosephosphate isomerase;triose-phosphate isomerase | D-glyceraldehyde 3-phosphate <=> glycerone phosphate | system | 5.3.1.1 | NP_812840.1 | -
enolase;phosphoglycerate enolase;phosphopyruvate hydratase | 2-phospho-D-glycerate <=> phosphoenolpyruvate + H2O | system | 4.2.1.11 | NP_813483.1 | -
pyruvate kinase | ADP + phosphoenolpyruvate + H+ => ATP + pyruvate | system | 2.7.1.40 | NP_811753.1 | -

Genes: NP_810018.1, NP_810573.1, NP_813174.1, NP_810019.1, NP_810572.1, NP_810015.1, NP_810975.1, NP_812268.1, NP_811315.1, NP_812331.1, NP_813483.1, NP_812840.1, NP_810585.1, NP_811753.1

Subsystem: glycolysis II (from fructose 6-phosphate)